A KEGG organism pathway
Organism: Capsulimonas corticalis (Prokaryotes > Bacteria > Armatimonadota > Capsulimonas)
Genes are placed on KEGG's reference pathway by orthology. The organism may not use every step.

Reactions
  Catechol => 2-Hydroxymuconate semialdehyde. Catechol + Oxygen <=> 2-Hydroxymuconate semialdehyde (R00816, EC 1.13.11.2). Catalysed by catechol 2,3-dioxygenase: CCAX7_27140.
  4-Methylcatechol => 2-Hydroxy-5-methyl-cis,cis-muconic semialdehyde. 4-Methylcatechol + Oxygen <=> 2-Hydroxy-5-methyl-cis,cis-muconic semialdehyde (R05295, EC 1.13.11.2). Catalysed by catechol 2,3-dioxygenase: CCAX7_27140.
  2-Carboxy-2,5-dihydro-5-oxofuran-2-acetate => 2-Oxo-2,3-dihydrofuran-5-acetate. 2-Carboxy-2,5-dihydro-5-oxofuran-2-acetate <=> 2-Oxo-2,3-dihydrofuran-5-acetate + CO2 (R03470, EC 4.1.1.44). Catalysed by 4-carboxymuconolactone decarboxylase: CCAX7_23300, CCAX7_33330.
  2,3-Dihydroxytoluene => 2-Hydroxy-6-keto-2,4-heptadienoate. 2,3-Dihydroxytoluene + Oxygen <=> 2-Hydroxy-6-keto-2,4-heptadienoate (R04089, EC 1.13.11.2). Catalysed by catechol 2,3-dioxygenase: CCAX7_27140.
  Phenol => 4-Hydroxybenzoate. 4-Hydroxybenzoate <=> Phenol + CO2 (R01238, EC 4.1.1.61). Catalysed by flavin prenyltransferase: ubiX (CCAX7_45290).
  epsilon-Caprolactone => 6-Hydroxyhexanoic acid. epsilon-Caprolactone + H2O <=> 6-Hydroxyhexanoic acid (R03751, EC 3.1.1.83). Catalysed by epsilon-lactone hydrolase: CCAX7_55800.
  3-Vinylcatechol => 2-Hydroxy-6-oxoocta-2,4,7-trienoate. 3-Vinylcatechol + Oxygen <=> 2-Hydroxy-6-oxoocta-2,4,7-trienoate (R05404, EC 1.13.11.2). Catalysed by catechol 2,3-dioxygenase: CCAX7_27140.
  (4R,7R)-4-Isopropenyl-7-methyl-2-oxo-oxepanone => (3R)-6-Hydroxy-3-isopropenyl-heptanoate. (4R,7R)-4-Isopropenyl-7-methyl-2-oxo-oxepanone + H2O <=> (3R)-6-Hydroxy-3-isopropenyl-heptanoate (R06390, EC 3.1.1.83). Catalysed by epsilon-lactone hydrolase: CCAX7_55800.

This pathway is Degradation of aromatic compounds - Capsulimonas corticalis.
KEGG pathway ccot01220
Class: Pathway map

Microorganisms are known to be capable of degrading diverse chemical substances including man-made chemicals in the environment that are mostly aromatic compounds. This diagram illustrates combination patterns of reaction modules for biodegradation of aromatic compounds, consisting of three main types of ring dihydroxylation modules, followed by meta- or ortho-cleavage modules, together with an optional preprocessing module for converting methyl group to carboxyl group on the aromatic ring.
